One subsystem of 37734.92 (emmamglass/PATHGENN), a genome-scale metabolic model of Enterococcus casseliflavus: 14 reactions and 15 genes.
The model file names no subsystems; reactions are grouped by the subsystem or pathway that their identifiers have in BiGG, VMH, KEGG or MetaCyc, so a group may be only a fragment of its pathway.
Identifiers like ega:AL523_08460 are KEGG genes, often of other species, which seem to stand in for this genome's matching genes.

reaction | equation | compartment | EC | gene rule | PMID
Glycerophosphodiester phosphodiesterase (Glycerophosphoethanolamine) | Glycerophosphoethanolamine + H2O → Aminoethanol + H+ + Glycerol-3-phosphate | cytosol | 3.1.4.2, 3.1.4.46 | ega:AL523_08460 or ega:AL523_09845 or euz:DVS28_a5011 | -
CDPdiacylglycerol:sn-glycerol-3-phosphate 3-phosphatidyltransferase | Glycerol-3-phosphate + CDP-diacylglycerol ⇌ CMP + Phosphatidylglycerophosphate + H+ | cytosol | 2.7.8.5 | ecas:ECBG_01186 | -
Phosphatidylglycerophosphate phosphohydrolase | H2O + Phosphatidylglycerophosphate ⇌ Phosphate + Phosphatidylglycerol | cytosol | 3.1.3.27 | bcl:ABC3193 | -
cardiolipin synthase | 2 Phosphatidylglycerol ⇌ Cardiolipin + Glycerol | cytosol | 2.7.8.- | xph:XppCFBP6546_13635 or ega:AL523_03875 or ega:AL523_13460 or ega:AL523_09345 | -
Cdp-Diacylglycerol:Phosphatidylglycerol 3-Phosphatidyltransferase | CDP-diacylglycerol + Phosphatidylglycerol ⇌ Cardiolipin + CMP + H+ | cytosol | 2.7.8.- | ega:AL523_12120 | -
1.1.1.8-RXN | NAD + Glycerol-3-phosphate ⇌ NADH + H+ + Glycerone-phosphate | cytosol | 1.1.1.8, 1.1.1.94 | ega:AL523_15135 | -
Glycerol-3-Phosphate Dehydrogenase (Nad(P)+)-(Nadp) | NADP + Glycerol-3-phosphate ⇌ NADPH + H+ + Glycerone-phosphate | cytosol | 1.1.1.94 | ega:AL523_15135 | -
Glycerol-3-Phosphate Oxidase | O2 + Glycerol-3-phosphate → H2O2 + Glycerone-phosphate | cytosol | 1.1.3.21 | ecas:ECBG_00056 | -
CTP:sn-glycerol-3-phosphate cytidylyltransferase | CTP + Glycerol-3-phosphate → PPi + CDPglycerol | cytosol | 2.7.7.39 | - | -
Phosphatidylethanolamine phosphatidohydrolase | Phosphatidylethanolamine + H2O ⇌ H+ + Aminoethanol + 1,2-diacyl-sn-glycerol 3-phosphate | cytosol | 3.1.4.4 | dwd:DSCW_55880 | -
CTP:phosphatidate cytidyltransferase | CTP + 1,2-diacyl-sn-glycerol 3-phosphate ⇌ PPi + CDP-diacylglycerol | cytosol | 2.7.7.41 | ega:AL523_10485 | -
Phosphatidylcholine phosphatidohydrolase | Lecithin + H2O ⇌ H+ + Choline + 1,2-diacyl-sn-glycerol 3-phosphate | cytosol | 3.1.4.4 | dwd:DSCW_55880 | -
Sn-Glycero-3-Phosphocholine Glycerophosphohydrolase | Glycerophosphocholine + H2O → Choline + H+ + Glycerol-3-phosphate | cytosol | 3.1.4.2, 3.1.4.46 | ega:AL523_08460 or ega:AL523_09845 or euz:DVS28_a5011 | -
Phsophatidyl-L-serine carboxy-lyase | ps_BS + H+ ⇌ CO2 + Phosphatidylethanolamine | cytosol | 4.1.1.65 | tth:TT_C0815 | -

Subsystem: Glycerophospholipid metabolism